Pantothenate and CoA biosynthesis in Lactiplantibacillus plantarum
Subsystem of Lactobacillus plantarum strain O2T60C (Tjmoutinho/Lactobacillus), a genome-scale metabolic model of Lactiplantibacillus plantarum. It holds 11 reactions and 9 genes.
The model file names no subsystems; reactions are grouped by the subsystem or pathway that their identifiers have in BiGG, VMH, KEGG or MetaCyc, so a group may be only a fragment of its pathway.

1. ATP:pantothenate 4'-phosphotransferase, EC 2.7.1.33
   ATP + PAN ⇌ ADP + H+ + 4-phosphopantothenate  (cytosol)
   Genes: 1590_._479_._peg_._1307 or 1590_._479_._peg_._1307

2. (R)-4'-Phosphopantothenate:L-cysteine ligase, EC 6.3.2.5
   CTP + L-Cysteine + 4-phosphopantothenate → PPi + CMP + 2 H+ + (R)-4'-Phosphopantothenoyl-L-cysteine  (cytosol)
   Genes: 1590_._479_._peg_._1700

3. ATP:pantothenate 4'-phosphotransferase, EC 2.7.1.33
   ATP + N-Pantothenoylcysteine ⇌ ADP + H+ + (R)-4'-Phosphopantothenoyl-L-cysteine  (cytosol)
   Genes: 1590_._479_._peg_._1307

4. N-[(R)-4'-Phosphopantothenoyl]-L-cysteine carboxy-lyase, EC 4.1.1.36
   H+ + (R)-4'-Phosphopantothenoyl-L-cysteine → CO2 + Phosphopantetheine  (cytosol)
   Genes: 1590_._479_._peg_._1700 and 1590_._479_._peg_._1700

5. ATP:pantetheine-4'-phosphate adenylyltransferase, EC 2.7.7.3
   ATP + Phosphopantetheine ⇌ PPi + Dephospho-CoA  (cytosol)
   Genes: 1590_._479_._peg_._693

6. ATP:dephospho-CoA 3'-phosphotransferase, EC 2.7.1.24
   ATP + Dephospho-CoA → ADP + CoA + H+  (cytosol)
   Genes: 1590_._479_._peg_._161

7. ATP:pantothenate 4'-phosphotransferase, EC 2.7.1.33, 2.7.1.34
   ATP + Pantetheine ⇌ ADP + H+ + Phosphopantetheine  (cytosol)
   Genes: 1590_._479_._peg_._1307

8. (R)-4'-Phosphopantothenate:L-cysteine ligase, EC 6.3.2.5, 6.3.2.51
   ATP + L-Cysteine + 4-phosphopantothenate → PPi + AMP + 2 H+ + (R)-4'-Phosphopantothenoyl-L-cysteine  (cytosol)
   Genes: 1590_._479_._peg_._1700

9. (R)-Pantoate:NADP+ 2-oxidoreductase, EC 1.1.1.169
   NADP + Pantoate ⇌ NADPH + H+ + 2-Dehydropantoate  (cytosol)
   Genes: (1590_._479_._peg_._1589 or 1590_._479_._peg_._2991 or 1590_._479_._peg_._2992 or 1590_._479_._peg_._785) or (1590_._479_._peg_._1589 or 1590_._479_._peg_._2991 or 1590_._479_._peg_._2992 or 1590_._479_._peg_._785)

10. 5,10-Methylenetetrahydrofolate:3-methyl-2-oxobutanoate hydroxymethyltransferase, EC 2.1.2.11
   H2O + 3-Methyl-2-oxobutanoate + 5-10-Methylenetetrahydrofolate ⇌ Tetrahydrofolate + 2-Dehydropantoate  (cytosol)
   Genes: 1590_._479_._peg_._563

11. CoA:apo-[acyl-carrier-protein] pantetheinephosphotransferase, EC 2.7.8.-, 2.7.8.7
   CoA + apo-ACP → Adenosine 3-5-bisphosphate + ACP  (cytosol)